Reactions with no subsystem in an organism or community that the file does not name
Subsystem of iEcE24377_1341 (pascalaldo/bigg_models_data), a genome-scale metabolic model of an organism or community that the file does not name. It holds 17 reactions and 15 genes.

1. E. coli biomass objective function (iJO1366) - WT - with 53.95 GAM estimate
   0.004439 Phosphatidylglycerol (dihexadec-9-enoyl, n-C16:1) [cytosol] + 0.333448 L-Lysine [cytosol] + 0.00229 cardiolipin (tetrahexadec-9-enoyl, n-C16:1) [periplasm] + 0.00118 cardiolipin (tetraoctadec-11-enoyl, n-C18:1) [periplasm] + 0.000223 Siroheme [cytosol] + 0.007428 Fe3+ [cytosol] + 9.8e-05 Succinyl-CoA [cytosol] + 0.255712 L-Glutamine [cytosol] + 0.437778 L-Leucine [cytosol] + 0.000605 two disacharide linked murein units, tripeptide crosslinked tetrapeptide (A2pm->D-ala) (middle of chain) [periplasm] + 0.000168 CoA [cytosol] + 0.000658 Mn2+ [cytosol] + 0.000324 Zinc [cytosol] + 0.024805 dTTP [cytosol] + 0.088988 L-Cysteine [cytosol] + 0.499149 L-Alanine [cytosol] + 0.006744 Spermidine [cytosol] + 0.024805 dATP [cytosol] + 0.012379 Ammonium [cytosol] + 7e-06 molybdopterin guanine dinucleotide [cytosol] + 0.000223 5-Methyltetrahydrofolate [cytosol] + 0.595297 Glycine [cytosol] + 0.18569 potassium [cytosol] + 0.000248 [4Fe-4S] iron-sulfur cluster [cytosol] + 2e-06 Biotin [cytosol] + 0.055234 L-Tryptophan [cytosol] + 0.000223 Riboflavin [cytosol] + 0.133993 L-Tyrosine [cytosol] + 0.092056 L-Histidine [cytosol] + 0.000223 Reduced glutathione [cytosol] + 48.7529 H2O [cytosol] + 0.002944 cardiolipin (tetrahexadecanoyl, n-C16:0) [periplasm] + 0.000279 Acetyl-CoA [cytosol] + 0.154187 Glycogen [cytosol] + 0.000335 NADPH [cytosol] + 0.149336 L-Methionine [cytosol] + 0.282306 L-Isoleucine [cytosol] + 0.005448 two disacharide linked murein units, tetrapeptide corsslinked tetrapeptide (A2pm->D-ala) (middle of chain) [periplasm] + 0.004952 Calcium [cytosol] + 0.012366 phosphatidylethanolamine (dihexadecanoyl, n-C16:0) [cytosol] + 0.000223 5,6,7,8-Tetrahydrofolate [cytosol] + 0.004952 Chloride [cytosol] + 0.140101 UTP [cytosol] + 0.000673 three disacharide linked murein units (tetrapeptide crosslinked tetrapeptide (A2pm->D-ala) & tetrapeptide corsslinked tetrapeptide (A2pm->D-ala)) (middle of chain) [periplasm] + 0.025612 dGTP [cytosol] + 0.000307 nickel [cytosol] + 0.000223 Adenosylcobalamin [cytosol] + 0.000116 bis-molybdopterin guanine dinucleotide [cytosol] + 0.209684 L-Serine [cytosol] + 0.411184 L-Valine [cytosol] + 0.234232 L-Asparagine [cytosol] + 0.003805 Phosphatidylglycerol (dihexadec-9-enoyl, n-C16:1) [periplasm] + 0.209121 GTP [cytosol] + 0.008151 core oligosaccharide lipid A [extracellular space] + 0.001345 two linked disacharide tripeptide murein units (uncrosslinked, middle of chain) [periplasm] + 0.000223 Menaquinol 8 [cytosol] + 0.005707 Phosphatidylglycerol (dihexadecanoyl, n-C16:0) [cytosol] + 0.001961 Phosphatidylglycerol (dioctadec-11-enoyl, n-C18:1) [periplasm] + 3e-06 lipoate (protein bound) [cytosol] + 0.008253 magnesium [cytosol] + 0.002288 Phosphatidylglycerol (dioctadec-11-enoyl, n-C18:1) [cytosol] + 0.006388 Fe2+ [cytosol] + 0.000112 NADP+ [cytosol] + 0.009618 phosphatidylethanolamine (dihexadec-9enoyl, n-C16:1) [cytosol] + 0.005381 two linked disacharide tetrapeptide murein units (uncrosslinked, middle of chain) [periplasm] + 0.000223 Heme O [cytosol] + 2.5e-05 [2Fe-2S] iron-sulfur cluster [cytosol] + 0.024732 phosphatidylethanolamine (dihexadec-9enoyl, n-C16:1) [periplasm] + 0.000223 10-Formyltetrahydrofolate [cytosol] + 0.03327 Putrescine [cytosol] + 0.28742 L-Arginine [cytosol] + 0.000223 2-Demethylmenaquinol 8 [cytosol] + 0.004126 Sulfate [cytosol] + 0.000223 5,10-Methylenetetrahydrofolate [cytosol] + 0.001787 NAD+ [cytosol] + 0.000674 Cu2+ [cytosol] + 0.000223 Enterochelin [cytosol] + 0.031798 phosphatidylethanolamine (dihexadecanoyl, n-C16:0) [periplasm] + 0.214798 L-Proline [cytosol] + 7e-06 Molybdate [cytosol] + 0.000223 Protoheme [cytosol] + 0.004892 Phosphatidylglycerol (dihexadecanoyl, n-C16:0) [periplasm] + 0.000223 Thiamine diphosphate [cytosol] + 0.246506 L-Threonine [cytosol] + 0.000223 FAD [cytosol] + 0.234232 L-Aspartate [cytosol] + 0.129799 CTP [cytosol] + 7e-06 molybdopterin cytosine dinucleotide [cytosol] + 2.4e-05 Co2+ [cytosol] + 0.000223 chorismate [cytosol] + 0.180021 L-Phenylalanine [cytosol] + 0.004957 phosphatidylethanolamine (dioctadec-11-enoyl, n-C18:1) [cytosol] + 0.255712 L-Glutamate [cytosol] + 3.1e-05 Malonyl-CoA [cytosol] + 0.025612 dCTP [cytosol] + 4.5e-05 NADH [cytosol] + 5.5e-05 Undecaprenyl diphosphate [cytosol] + 54.12 ATP [cytosol] + 0.000223 Pyridoxal 5'-phosphate [cytosol] + 0.012747 phosphatidylethanolamine (dioctadec-11-enoyl, n-C18:1) [periplasm] + 0.000223 S-Adenosyl-L-methionine [cytosol] + 0.000223 Ubiquinol-8 [cytosol] -> 53.95 H+ [cytosol] + 0.749831 Diphosphate [cytosol] + 53.9459 Phosphate [cytosol] + 53.95 ADP [cytosol]

2. E. coli biomass objective function (iJO1366) - core - with 53.95 GAM estimate
   2.6e-05 [2Fe-2S] iron-sulfur cluster [cytosol] + 0.000323 nickel [cytosol] + 0.000223 Siroheme [cytosol] + 0.253687 L-Threonine [cytosol] + 0.450531 L-Leucine [cytosol] + 0.423162 L-Valine [cytosol] + 0.000691 Mn2+ [cytosol] + 0.000341 Zinc [cytosol] + 0.001831 NAD+ [cytosol] + 0.513689 L-Alanine [cytosol] + 0.045946 phosphatidylethanolamine (dihexadecanoyl, n-C16:0) [periplasm] + 0.09158 L-Cysteine [cytosol] + 0.094738 L-Histidine [cytosol] + 0.000223 Thiamine diphosphate [cytosol] + 0.612638 Glycine [cytosol] + 0.027017 dGTP [cytosol] + 0.00026 [4Fe-4S] iron-sulfur cluster [cytosol] + 0.007808 Fe3+ [cytosol] + 0.221055 L-Proline [cytosol] + 0.013013 Ammonium [cytosol] + 48.6015 H2O [cytosol] + 0.005205 Calcium [cytosol] + 0.241055 L-Asparagine [cytosol] + 0.054154 phosphatidylethanolamine (dihexadec-9enoyl, n-C16:1) [cytosol] + 0.290529 L-Isoleucine [cytosol] + 0.215096 GTP [cytosol] + 0.056843 L-Tryptophan [cytosol] + 5.5e-05 Undecaprenyl diphosphate [cytosol] + 0.000223 5,6,7,8-Tetrahydrofolate [cytosol] + 0.133508 CTP [cytosol] + 0.000223 2-Octaprenyl-6-hydroxyphenol [cytosol] + 0.26316 L-Glutamate [cytosol] + 54.1248 ATP [cytosol] + 0.343161 L-Lysine [cytosol] + 0.215792 L-Serine [cytosol] + 0.137896 L-Tyrosine [cytosol] + 0.000576 CoA [cytosol] + 0.000122 bis-molybdopterin guanine dinucleotide [cytosol] + 0.008675 magnesium [cytosol] + 0.004338 Sulfate [cytosol] + 0.000447 NADP+ [cytosol] + 0.153686 L-Methionine [cytosol] + 7e-06 Molybdate [cytosol] + 0.241055 L-Aspartate [cytosol] + 0.185265 L-Phenylalanine [cytosol] + 0.019456 KDO(2)-lipid IV(A) [extracellular space] + 0.295792 L-Arginine [cytosol] + 0.000223 5,10-Methylenetetrahydrofolate [cytosol] + 0.000223 Riboflavin [cytosol] + 0.000709 Cu2+ [cytosol] + 0.026166 dATP [cytosol] + 0.006715 Fe2+ [cytosol] + 0.000223 S-Adenosyl-L-methionine [cytosol] + 0.000223 Protoheme [cytosol] + 0.000223 FAD [cytosol] + 0.005205 Chloride [cytosol] + 2.5e-05 Co2+ [cytosol] + 0.02106 phosphatidylethanolamine (dihexadec-9enoyl, n-C16:1) [periplasm] + 0.195193 potassium [cytosol] + 0.000223 10-Formyltetrahydrofolate [cytosol] + 0.144104 UTP [cytosol] + 0.027017 dCTP [cytosol] + 0.013894 two disacharide linked murein units, pentapeptide crosslinked tetrapeptide (A2pm->D-ala) (middle of chain) [periplasm] + 0.026166 dTTP [cytosol] + 0.000223 Pyridoxal 5'-phosphate [cytosol] + 0.26316 L-Glutamine [cytosol] + 0.017868 phosphatidylethanolamine (dihexadecanoyl, n-C16:0) [cytosol] + 2e-06 Biotin [cytosol] -> 53.9457 Phosphate [cytosol] + 53.95 H+ [cytosol] + 0.773903 Diphosphate [cytosol] + 53.95 ADP [cytosol]

3. LPS heptose kinase II (LPS core synthesis)
   ATP + heptosyl-phospho-heptosyl-heptosyl-kdo2-lipidA -> phospho-heptosyl-phospho-heptosyl-heptosyl-kdo2-lipidA + ADP + H+  (cytosol)
   Genes: EcE24377A_4128

4. glucosyltransferase II (LPS core synthesis)
   UDPglucose + galactosyl-glucosyl-inner core oligosaccharide lipid A -> glucosyl-galactosyl-glucosyl-inner core oligosaccharide lipid A + H+ + UDP  (cytosol)
   Genes: EcE24377A_4130

5. glucosyltransferase III (LPS core synthesis)
   glucosyl-galactosyl-glucosyl-inner core oligosaccharide lipid A + UDPglucose -> H+ + UDP + glucosyl-glucosyl-galactosyl-glucosyl-inner core oligosaccharide lipid A  (cytosol)
   Genes: EcE24377A_4127

6. 3-hydroxyisobutyryl-CoA hydrolase, EC 3.1.2.4
   H2O + (S)-3-Hydroxyisobutyryl-CoA -> CoA + H+ + 3-Hydroxy-2-methylpropanoate  (cytosol)
   Genes: EcE24377A_4769

7. beta-fructofuranosidase
   H2O + Sucrose 6-phosphate -> D-Fructose + D-Glucose 6-phosphate  (cytosol)
   Genes: (EcE24377A_2649) or (EcE24377A_3382)

8. transport of (r)-3-hydroxybutanoate [extraorganism-cytosol](passive)
   (R)-3-Hydroxybutanoate [periplasm] + H+ [periplasm] -> (R)-3-Hydroxybutanoate [cytosol] + H+ [cytosol]
   Genes: EcE24377A_1666

9. URFGTT, EC 2.1.1.163, 2.1.1.201
   S-Adenosyl-L-methionine + 2-Octaprenyl-6-methoxy-1,4-benzoquinone -> H+ + 2-Octaprenyl-3-methyl-6-methoxy-1,4-benzoquinone + S-Adenosyl-L-homocysteine  (cytosol)
   Genes: EcE24377A_4354

10. raffinose hydrolyzing enzyme, EC 3.2.1.26
   H2O + Raffinose -> Melibiose + D-Fructose  (cytosol)
   Genes: (EcE24377A_2649) or (EcE24377A_3382)

11. 3-oxoacid CoA-transferase (Succinyl-CoA: acetoacetate), EC 2.8.3.5
   Acetoacetate + Succinyl-CoA -> Acetoacetyl-CoA + Succinate  (cytosol)
   Genes: (EcE24377A_1670) or (EcE24377A_1669)

12. UDP-N-acetylglucosamine 4-epimerase, EC 5.1.3.2, 5.1.3.7
   UDP-N-acetyl-D-glucosamine -> UDP-N-acetyl-D-galactosamine  (cytosol)
   Genes: EcE24377A_2324

13. (S)-Malate:(acceptor) oxidoreductase, EC 1.1.5.4
   FAD + L-Malate -> Oxaloacetate + FADH2  (cytosol)
   Genes: EcE24377A_2509

14. S-adenosylmethione:2-demethylmenaquinone methyltransferase
   S-Adenosyl-L-methionine + 2-Demethylmenaquinone 8 -> Menaquinone 8 + H+ + S-Adenosyl-L-homocysteine  (cytosol)
   Genes: EcE24377A_4354

15. Phenylpyruvate:oxygen oxidoreductase (hydroxylating,decarboxylating), EC 1.13.11.27
   Phenylpyruvate + O2 -> 2 hydroxyphenylacetate + CO2  (cytosol)
   Genes: EcE24377A_4771

16. aldose reductase (acetol)
   Acetol + H+ + NADPH -> (S)-Propane-1,2-diol + NADP+  (cytosol)
   Genes: EcE24377A_2293

17. cellobiose transport via PEP:Pyr PTS
   cellobiose [extracellular space] + Phosphoenolpyruvate [cytosol] -> Pyruvate [periplasm] + 6-Phospho-beta-D-glucosyl-(1,4)-D-glucose [cytosol]
   Genes: EcE24377A_1739